# 2-Oxocarboxylic acid metabolism - Picosynechococcus sp. PCC 73109
KEGG pathway syv01210
Organism: Picosynechococcus sp. PCC 73109 (Prokaryotes > Bacteria > Cyanobacteriota > Picosynechococcus)
The steps and any description are KEGG's general ones. This genome's genes are matched to them by orthology.
Only part of this genome's gene assignments is listed here.
Class: Pathway map

Valine/isoleucine biosynthesis, pyruvate => valine / 2-oxobutanoate => isoleucine (module M00019, complete in this genome)
(1) Pyruvate => (S)-2-Acetolactate. (S)-2-Acetolactate + CO2 <=> 2 Pyruvate (R00226, EC 2.2.1.6). Catalysed by acetolactate synthase I/II/III large subunit: AWQ23_13805, AWQ23_13945; acetolactate synthase I/III small subunit: AWQ23_13460.
(2) (S)-2-Acetolactate <=> 3-Hydroxy-3-methyl-2-oxobutanoic acid (R05071, EC 1.1.1.86). Catalysed by ketol-acid reductoisomerase: AWQ23_06570.
(3) 3-Hydroxy-3-methyl-2-oxobutanoic acid => (R)-2,3-Dihydroxy-3-methylbutanoate. (R)-2,3-Dihydroxy-3-methylbutanoate + NADP+ <=> 3-Hydroxy-3-methyl-2-oxobutanoic acid + NADPH + H+ (R04440, EC 1.1.1.86). Catalysed by ketol-acid reductoisomerase: AWQ23_06570.
* Alternative to steps 2-3: (S)-2-Acetolactate => (R)-2,3-Dihydroxy-3-methylbutanoate. (R)-2,3-Dihydroxy-3-methylbutanoate + NADP+ <=> (S)-2-Acetolactate + NADPH + H+ (R04439, EC 1.1.1.86). Catalysed by ketol-acid reductoisomerase: AWQ23_06570.
(4) (R)-2,3-Dihydroxy-3-methylbutanoate => 3-Methyl-2-oxobutanoic acid. (R)-2,3-Dihydroxy-3-methylbutanoate <=> 3-Methyl-2-oxobutanoic acid + H2O (R04441, EC 4.2.1.9). Catalysed by dihydroxy-acid dehydratase: AWQ23_03420.
(5) 3-Methyl-2-oxobutanoic acid <=> L-Valine. L-Valine + 2-Oxoglutarate <=> 3-Methyl-2-oxobutanoic acid + L-Glutamate (R01214, EC 2.6.1.42). Catalysed by branched-chain amino acid aminotransferase: AWQ23_09485.
(6) New starting compound: 2-Oxobutanoate => (S)-2-Aceto-2-hydroxybutanoate. Pyruvate + 2-Oxobutanoate <=> (S)-2-Aceto-2-hydroxybutanoate + CO2 (R08648, EC 2.2.1.6). Catalysed by acetolactate synthase I/II/III large subunit: AWQ23_13805, AWQ23_13945; acetolactate synthase I/III small subunit: AWQ23_13460.
(7) (S)-2-Aceto-2-hydroxybutanoate <=> (R)-3-Hydroxy-3-methyl-2-oxopentanoate (R05069, EC 1.1.1.86). Catalysed by ketol-acid reductoisomerase: AWQ23_06570.
(8) (R)-3-Hydroxy-3-methyl-2-oxopentanoate => (R)-2,3-Dihydroxy-3-methylpentanoate. (R)-2,3-Dihydroxy-3-methylpentanoate + NADP+ <=> (R)-3-Hydroxy-3-methyl-2-oxopentanoate + NADPH + H+ (R05068, EC 1.1.1.86). Catalysed by ketol-acid reductoisomerase: AWQ23_06570.
(9) (R)-2,3-Dihydroxy-3-methylpentanoate => (S)-3-Methyl-2-oxopentanoic acid. (R)-2,3-Dihydroxy-3-methylpentanoate <=> (S)-3-Methyl-2-oxopentanoic acid + H2O (R05070, EC 4.2.1.9). Catalysed by dihydroxy-acid dehydratase: AWQ23_03420.
(10) (S)-3-Methyl-2-oxopentanoic acid <=> L-Isoleucine. L-Isoleucine + 2-Oxoglutarate <=> (S)-3-Methyl-2-oxopentanoic acid + L-Glutamate (R02199, EC 2.6.1.42). Catalysed by branched-chain amino acid aminotransferase: AWQ23_09485.

Citrate cycle, first carbon oxidation, oxaloacetate => 2-oxoglutarate (module M00010, complete in this genome)
(1) Oxaloacetate + Acetyl-CoA => Citrate. Citrate + CoA <=> Acetyl-CoA + H2O + Oxaloacetate (R00351, EC 2.3.3.1, 2.3.3.5). Catalysed by citrate synthase: AWQ23_13075.
(2) Citrate => Isocitrate. Citrate <=> cis-Aconitate + H2O (R01325, EC 4.2.1.3). Catalysed by aconitate hydratase 2 / 2-methylisocitrate dehydratase: AWQ23_08615. Then: Isocitrate <=> cis-Aconitate + H2O (R01900, EC 4.2.1.3). Catalysed by aconitate hydratase 2 / 2-methylisocitrate dehydratase: AWQ23_08615. Alternatively: Citrate <=> Isocitrate (R01324, EC 4.2.1.3). Catalysed by aconitate hydratase 2 / 2-methylisocitrate dehydratase: AWQ23_08615.
(3) Isocitrate => 2-Oxoglutarate. Isocitrate + NADP+ <=> Oxalosuccinate + NADPH + H+ (R01899, EC 1.1.1.42). Catalysed by isocitrate dehydrogenase: AWQ23_04355. Then: Oxalosuccinate <=> 2-Oxoglutarate + CO2 (R00268, EC 1.1.1.42). Catalysed by isocitrate dehydrogenase: AWQ23_04355. Alternatively: Isocitrate + NADP+ <=> 2-Oxoglutarate + CO2 + NADPH + H+ (R00267, EC 1.1.1.42). Catalysed by isocitrate dehydrogenase: AWQ23_04355.

Ornithine biosynthesis, glutamate => ornithine (module M00028, complete in this genome)
(1) L-Glutamate => N-Acetyl-L-glutamate. Acetyl-CoA + L-Glutamate <=> CoA + N-Acetyl-L-glutamate (R00259, EC 2.3.1.1). Catalysed by glutamate N-acetyltransferase / amino-acid N-acetyltransferase: AWQ23_05810.
(2) N-Acetyl-L-glutamate => N-Acetyl-L-glutamate 5-phosphate. ATP + N-Acetyl-L-glutamate <=> ADP + N-Acetyl-L-glutamate 5-phosphate (R02649, EC 2.7.2.8). Catalysed by acetylglutamate kinase: AWQ23_12540.
(3) N-Acetyl-L-glutamate 5-phosphate => N-Acetyl-L-glutamate 5-semialdehyde. N-Acetyl-L-glutamate 5-semialdehyde + Orthophosphate + NADP+ <=> N-Acetyl-L-glutamate 5-phosphate + NADPH + H+ (R03443, EC 1.2.1.38). Catalysed by N-acetyl-gamma-glutamyl-phosphate reductase: argC (AWQ23_10535).
(4) N-Acetyl-L-glutamate 5-semialdehyde => N-Acetylornithine. N-Acetylornithine + 2-Oxoglutarate <=> N-Acetyl-L-glutamate 5-semialdehyde + L-Glutamate (R02283, EC 2.6.1.11). Catalysed by acetylornithine/N-succinyldiaminopimelate aminotransferase: AWQ23_01780.
(5) N-Acetylornithine => L-Ornithine. N-Acetylornithine + L-Glutamate <=> L-Ornithine + N-Acetyl-L-glutamate (R02282, EC 2.3.1.35). Catalysed by glutamate N-acetyltransferase / amino-acid N-acetyltransferase: AWQ23_05810.

Leucine biosynthesis, 2-oxoisovalerate => 2-oxoisocaproate (module M00432, complete in this genome)
(1) 3-Methyl-2-oxobutanoic acid + Acetyl-CoA => alpha-Isopropylmalate. alpha-Isopropylmalate + CoA <=> Acetyl-CoA + 3-Methyl-2-oxobutanoic acid + H2O (R01213, EC 2.3.3.13). Catalysed by 2-isopropylmalate synthase: AWQ23_03800, AWQ23_06960.
(2) alpha-Isopropylmalate => (2R,3S)-3-Isopropylmalate. alpha-Isopropylmalate <=> 2-Isopropylmaleate + H2O (R03968, EC 4.2.1.33). Catalysed by 3-isopropylmalate/(R)-2-methylmalate dehydratase large subunit: AWQ23_06945; 3-isopropylmalate/(R)-2-methylmalate dehydratase small subunit: AWQ23_02430. Then: (2R,3S)-3-Isopropylmalate <=> 2-Isopropylmaleate + H2O (R04001, EC 4.2.1.33). Catalysed by 3-isopropylmalate/(R)-2-methylmalate dehydratase large subunit: AWQ23_06945; 3-isopropylmalate/(R)-2-methylmalate dehydratase small subunit: AWQ23_02430.
(3) (2R,3S)-3-Isopropylmalate => 4-Methyl-2-oxopentanoate. (2R,3S)-3-Isopropylmalate + NAD+ <=> (2S)-2-Isopropyl-3-oxosuccinate + NADH + H+ (R04426, EC 1.1.1.85). Catalysed by 3-isopropylmalate dehydrogenase: AWQ23_11720. Then: 4-Methyl-2-oxopentanoate + CO2 <=> (2S)-2-Isopropyl-3-oxosuccinate (R01652). Non-enzymatic.

Pyruvate oxidation, pyruvate => acetyl-CoA (module M00307, complete in this genome)
(1) Pyruvate + Thiamin diphosphate => 2-(alpha-Hydroxyethyl)thiamine diphosphate. Pyruvate + Thiamin diphosphate <=> 2-(alpha-Hydroxyethyl)thiamine diphosphate + CO2 (R00014, EC 1.2.4.1, 2.2.1.6). Catalysed by pyruvate dehydrogenase E1 component subunit alpha: AWQ23_01915; pyruvate dehydrogenase E1 component subunit beta: AWQ23_03435; acetolactate synthase I/II/III large subunit: AWQ23_13805, AWQ23_13945; acetolactate synthase I/III small subunit: AWQ23_13460.
(2) 2-(alpha-Hydroxyethyl)thiamine diphosphate + Enzyme N6-(lipoyl)lysine <=> [Dihydrolipoyllysine-residue acetyltransferase] S-acetyldihydrolipoyllysine + Thiamin diphosphate (R03270, EC 1.2.4.1). Catalysed by pyruvate dehydrogenase E1 component subunit alpha: AWQ23_01915; pyruvate dehydrogenase E1 component subunit beta: AWQ23_03435.
(3) [Dihydrolipoyllysine-residue acetyltransferase] S-acetyldihydrolipoyllysine => Acetyl-CoA + Enzyme N6-(dihydrolipoyl)lysine. Acetyl-CoA + Enzyme N6-(dihydrolipoyl)lysine <=> CoA + [Dihydrolipoyllysine-residue acetyltransferase] S-acetyldihydrolipoyllysine (R02569, EC 2.3.1.12). Catalysed by pyruvate dehydrogenase E2 component (dihydrolipoyllysine-residue acetyltransferase): AWQ23_00690.
* Alternative to steps 1-3: Pyruvate => Acetyl-CoA. Pyruvate + CoA + NAD+ <=> Acetyl-CoA + CO2 + NADH + H+ (R00209, EC 1.2.1.104). Catalysed by pyruvate dehydrogenase E1 component subunit alpha: AWQ23_01915; pyruvate dehydrogenase E1 component subunit beta: AWQ23_03435; dihydrolipoyl dehydrogenase: AWQ23_05790; pyruvate dehydrogenase E2 component (dihydrolipoyllysine-residue acetyltransferase): AWQ23_00690. Alternatively: 2 Reduced ferredoxin + Acetyl-CoA + CO2 + 2 H+ <=> 2 Oxidized ferredoxin + Pyruvate + CoA (R01196, EC 1.2.7.1). Catalysed by pyruvate-ferredoxin/flavodoxin oxidoreductase: AWQ23_07400. Alternatively: Pyruvate + CoA + Oxidized flavodoxin <=> Acetyl-CoA + CO2 + Reduced flavodoxin (R10866, EC 1.2.8.1). Catalysed by pyruvate-ferredoxin/flavodoxin oxidoreductase: AWQ23_07400.
(4) Enzyme N6-(dihydrolipoyl)lysine => Enzyme N6-(lipoyl)lysine. Enzyme N6-(dihydrolipoyl)lysine + NAD+ <=> Enzyme N6-(lipoyl)lysine + NADH + H+ (R07618, EC 1.8.1.4). Catalysed by dihydrolipoyl dehydrogenase: AWQ23_05790.

Isoleucine biosynthesis, pyruvate => 2-oxobutanoate (module M00535, partly present)
(1) Pyruvate => (R)-2-Methylmalate. Reaction R07399.
(2) (R)-2-Methylmalate => 2-Methylmaleate. (R)-2-Methylmalate <=> 2-Methylmaleate + H2O (R03896, EC 4.2.1.35). Catalysed by 3-isopropylmalate/(R)-2-methylmalate dehydratase large subunit: AWQ23_06945; 3-isopropylmalate/(R)-2-methylmalate dehydratase small subunit: AWQ23_02430.
(3) 2-Methylmaleate => D-erythro-3-Methylmalate. 2-Methylmaleate + H2O <=> D-erythro-3-Methylmalate (R03898, EC 4.2.1.35). Catalysed by 3-isopropylmalate/(R)-2-methylmalate dehydratase large subunit: AWQ23_06945; 3-isopropylmalate/(R)-2-methylmalate dehydratase small subunit: AWQ23_02430.
(4) D-erythro-3-Methylmalate => 2-Oxobutanoate. 2-Oxobutanoate + CO2 + NADH + H+ <=> D-erythro-3-Methylmalate + NAD+ (R00994, EC 1.1.1.85). Catalysed by 3-isopropylmalate dehydrogenase: AWQ23_11720.

Further reactions
* L-Aspartate => 4-Phospho-L-aspartate. ATP + L-Aspartate <=> ADP + 4-Phospho-L-aspartate (R00480, EC 2.7.2.4). Catalysed by aspartate kinase: AWQ23_06510.
* 4-Phospho-L-aspartate => L-Aspartate 4-semialdehyde. L-Aspartate 4-semialdehyde + Orthophosphate + NADP+ <=> 4-Phospho-L-aspartate + NADPH + H+ (R02291, EC 1.2.1.11). Catalysed by aspartate-semialdehyde dehydrogenase: AWQ23_06550.
* Links 2-Oxoglutarate + L-Phenylalanine and L-Glutamate + Phenylpyruvate. L-Phenylalanine + 2-Oxoglutarate <=> Phenylpyruvate + L-Glutamate (R00694, EC 2.6.1.1). Catalysed by aspartate aminotransferase: AWQ23_02720.
* Links 2-Oxoglutarate + L-Tyrosine and L-Glutamate + 3-(4-Hydroxyphenyl)pyruvate. L-Tyrosine + 2-Oxoglutarate <=> 3-(4-Hydroxyphenyl)pyruvate + L-Glutamate (R00734, EC 2.6.1.1). Catalysed by aspartate aminotransferase: AWQ23_02720.
* 2-Oxoglutarate => Succinyl-CoA. 2-Oxoglutarate + CoA + NAD+ <=> Succinyl-CoA + CO2 + NADH + H+ (R08549, EC 1.2.1.105). Catalysed by dihydrolipoyl dehydrogenase: AWQ23_05790.
* 2-Oxoadipate => Glutaryl-CoA. 2-Oxoadipate + CoA + NAD+ <=> Glutaryl-CoA + CO2 + NADH + H+ (R01933, EC 1.2.1.-). Catalysed by dihydrolipoyl dehydrogenase: AWQ23_05790.
* 3-Methyl-2-oxobutanoic acid => 2-Methylpropanoyl-CoA. 3-Methyl-2-oxobutanoic acid + CoA + NAD+ <=> 2-Methylpropanoyl-CoA + CO2 + NADH + H+ (R01210, EC 1.2.1.25). Catalysed by dihydrolipoyl dehydrogenase: AWQ23_05790.
* 2-Oxobutanoate <=> (S)-2-Aminobutanoate. (S)-2-Aminobutanoate + 2-Oxoglutarate <=> 2-Oxobutanoate + L-Glutamate (R10991, EC 2.6.1.42). Catalysed by branched-chain amino acid aminotransferase: AWQ23_09485.
* (S)-3-Methyl-2-oxopentanoic acid => (S)-2-Methylbutanoyl-CoA. (S)-3-Methyl-2-oxopentanoic acid + CoA + NAD+ <=> (S)-2-Methylbutanoyl-CoA + CO2 + NADH + H+ (R03171, EC 1.2.1.25). Catalysed by dihydrolipoyl dehydrogenase: AWQ23_05790.
* Oxaloacetate <=> L-Aspartate. L-Aspartate + 2-Oxoglutarate <=> Oxaloacetate + L-Glutamate (R00355, EC 2.6.1.1). Catalysed by aspartate aminotransferase: AWQ23_02720.
* alpha-Isopropylmalate => (2R,3S)-3-Isopropylmalate. (2R,3S)-3-Isopropylmalate <=> alpha-Isopropylmalate (R10170, EC 4.2.1.33). Catalysed by 3-isopropylmalate/(R)-2-methylmalate dehydratase large subunit: AWQ23_06945; 3-isopropylmalate/(R)-2-methylmalate dehydratase small subunit: AWQ23_02430.
* (2R,3S)-3-Isopropylmalate => 4-Methyl-2-oxopentanoate. (2R,3S)-3-Isopropylmalate + NAD+ <=> 4-Methyl-2-oxopentanoate + CO2 + NADH + H+ (R10052, EC 1.1.1.85). Catalysed by 3-isopropylmalate dehydrogenase: AWQ23_11720.
* 4-Methyl-2-oxopentanoate <=> L-Leucine. L-Leucine + 2-Oxoglutarate <=> 4-Methyl-2-oxopentanoate + L-Glutamate (R01090, EC 2.6.1.42). Catalysed by branched-chain amino acid aminotransferase: AWQ23_09485.
* 4-Methyl-2-oxopentanoate => 3-Methylbutanoyl-CoA. 4-Methyl-2-oxopentanoate + CoA + NAD+ <=> 3-Methylbutanoyl-CoA + CO2 + NADH + H+ (R01651, EC 1.2.1.25). Catalysed by dihydrolipoyl dehydrogenase: AWQ23_05790.
* L-Alanine <=> Pyruvate. L-Alanine + Glyoxylate <=> Pyruvate + Glycine (R00369, EC 2.6.1.44). Catalysed by alanine-glyoxylate transaminase / serine-glyoxylate transaminase / serine-pyruvate transaminase: AWQ23_01060.
* 2-(2'-Methylthio)ethylmalic acid <=> 3-(2'-Methylthio)ethylmalic acid (R08620, EC 4.2.1.170). Catalysed by 3-isopropylmalate/(R)-2-methylmalate dehydratase large subunit: AWQ23_06945.
* Links 2-Oxo-5-methylthiopentanoic acid and Homomethionine. 2-Oxo-5-methylthiopentanoic acid + L-Amino acid <=> Homomethionine + 2-Oxo acid (R08622, EC 2.6.1.-). Catalysed by branched-chain amino acid aminotransferase: AWQ23_09485.
* 2-(3'-Methylthio)propylmalic acid <=> 3-(3'-Methylthio)propylmalic acid (R08624, EC 4.2.1.170). Catalysed by 3-isopropylmalate/(R)-2-methylmalate dehydratase large subunit: AWQ23_06945.
* Links 2-Oxo-6-methylthiohexanoic acid and Dihomomethionine. 2-Oxo-6-methylthiohexanoic acid + L-Amino acid <=> Dihomomethionine + 2-Oxo acid (R08626, EC 2.6.1.-). Catalysed by branched-chain amino acid aminotransferase: AWQ23_09485.
* 2-(4'-Methylthio)butylmalic acid <=> 3-(4'-Methylthio)butylmalic acid (R08628, EC 4.2.1.170). Catalysed by 3-isopropylmalate/(R)-2-methylmalate dehydratase large subunit: AWQ23_06945.
* 2-(5'-Methylthio)pentylmalic acid <=> 3-(5'-Methylthio)pentylmalic acid (R08634, EC 4.2.1.170). Catalysed by 3-isopropylmalate/(R)-2-methylmalate dehydratase large subunit: AWQ23_06945.
* 2-(6'-Methylthio)hexylmalic acid <=> 3-(6'-Methylthio)hexylmalic acid (R08641, EC 4.2.1.170). Catalysed by 3-isopropylmalate/(R)-2-methylmalate dehydratase large subunit: AWQ23_06945.
* 2-(7'-Methylthio)heptylmalic acid <=> 3-(7'-Methylthio)heptylmalic acid (R08645, EC 4.2.1.170). Catalysed by 3-isopropylmalate/(R)-2-methylmalate dehydratase large subunit: AWQ23_06945.

Modules complete in this genome
* Valine/isoleucine biosynthesis, pyruvate => valine / 2-oxobutanoate => isoleucine (M00019)
* Ornithine biosynthesis, glutamate => ornithine (M00028)
* Citrate cycle, first carbon oxidation, oxaloacetate => 2-oxoglutarate (M00010)
* Leucine biosynthesis, 2-oxoisovalerate => 2-oxoisocaproate (M00432)
* Pyruvate oxidation, pyruvate => acetyl-CoA (M00307)
